One subsystem of AGORA2 Pseudomonas fluorescens Q8r1 96, a genome-scale metabolic model of Pseudomonas fluorescens Q8r1 96, version 2.01: 9 reactions and 9 genes.
Reactions are grouped by the subsystem they have in other AGORA2 strains.

reaction | equation | compartment | EC | gene rule | PMID
Ferrochelatase, Cytosol | Fe2+ + Protoporphyrin -> 2 H+ + Protoheme | cytoplasm | - | PFLQ8_RS04760 | -
Heme O synthase | Farnesyl diphosphate + H2O + Protoheme -> Heme O + Diphosphate | cytoplasm | 2.5.1.- | PFLQ8_RS05150 or PFLQ8_RS27705 | -
glutamate-1-semialdehyde aminotransferase | L-Glutamate 1-semialdehyde <-> 5-Amino-4-oxopentanoate | cytoplasm | 5.4.3.8 | PFLQ8_RS03695 | -
Porphobilinogen Synthase | 2 5-Amino-4-oxopentanoate -> 2 H2O + H+ + Porphobilinogen | cytoplasm | 4.2.1.24 | PFLQ8_RS18430 or PFLQ8_RS01030 | -
Hydroxymethylbilane Synthase | H2O + 4 Porphobilinogen -> Hydroxymethylbilane + 4 Ammonium | cytoplasm | 2.5.1.61, 4.3.1.8 | PFLQ8_RS00935 | -
Uroporphyrinogen-Iii Synthase | Hydroxymethylbilane -> H2O + Uroporphyrinogen III | cytoplasm | 4.2.1.75 | - | -
Uroporphyrinogen Decarboxylase (Uroporphyrinogen Iii) | 4 H+ + Uroporphyrinogen III -> 4 CO2 + Coproporphyrinogen III | cytoplasm | 4.1.1.37 | PFLQ8_RS25935 | -
Coproporphyrinogen Oxidase (O2 Required) | Coproporphyrinogen III + 2 H+ + O2 -> 2 CO2 + 2 H2O + Protoporphyrinogen IX | cytoplasm | 1.3.3.3 | PFLQ8_RS27780 | -
uroporphyrinogen decarboxylase (uroporphyrinogen I) | UroporphyrinogenI + 4 H+ -> 4 CO2 + Coproporphyrinogen I | cytoplasm | 4.1.1.37 | PFLQ8_RS25935 | -

Subsystem: Heme synthesis